One subsystem of AGORA2 Lactobacillus iners LactinV 11V1 d, a genome-scale metabolic model of Lactobacillus iners LactinV 11V1 d, version 2.01: 4 reactions and 4 genes.
Reactions are grouped by the subsystem they have in other AGORA2 strains.

1. Retinol Dehydrogenase (All-Trans), EC 1.1.1.1, 1.1.1.105
   Nicotinamide adenine dinucleotide + All-trans-Retinol <=> proton + Nicotinamide adenine dinucleotide - reduced + All-trans-Retinal  (cytoplasm)
   Genes: HMPREF9214_RS04250

2. Retinol Isomerase (11-Cis), EC 5.2.1.7
   All-trans-Retinol <=> 11-cis-retinol  (cytoplasm)
   Genes: WP_006730597.1

3. Long-Chain-Alcohol O-Fatty-Acyltransferase, EC 2.3.1.75, 2.3.1.76, 2.3.1.135
   Palmitoyl-CoA (n-C16:0CoA) + 11-cis-retinol <=> 11-Cis-Retinyl-Palmitate + Coenzyme A  (cytoplasm)
   Genes: HMPREF9214_RS04190 or WP_006730684.1

4. Acyl-CoA:retinol O-acyltransferase
   Acyl coenzyme A + All-trans-Retinol <=> Retinyl Ester + Coenzyme A + proton  (cytoplasm)
   Genes: HMPREF9214_RS04190 or WP_006730684.1

Subsystem: Vitamin A metabolism